One subsystem of blankName (saracardoso/Metabolic_Models), a genome-scale metabolic model of Homo sapiens: 24 reactions and 13 genes.

1. MAR05151
   1827 ATP + 13 glycyl-tRNA(gly) + 1828 H2O + 63 L-alanyl-tRNA(ala) + 27 L-arginyl-tRNA(arg) + 17 L-asparaginyl-tRNA(asn) + 36 L-aspartyl-tRNA(asp) + 35 L-cysteinyl-tRNA(cys) + 20 L-glutaminyl-tRNA(gln) + 62 L-glutamyl-tRNA(glu) + 16 L-histidyl-tRNA(his) + 9 L-isoleucyl-tRNA(ile) + 64 L-leucyl-tRNA(leu) + 60 L-lysyl-tRNA(lys) + 7 L-methionyl-tRNA(met) + 35 L-phenylalanyl-tRNA(phe) + 24 L-prolyl-tRNA(pro) + 28 L-seryl-tRNA(ser) + 29 L-threonyl-tRNA(thr) + 2 L-tryptophanyl-tRNA(trp) + 19 L-tyrosyl-tRNA(tyr) + 43 L-valyl-tRNA(val) -> 1827 ADP + albumin + 2425 H+ + 1827 Pi + 63 tRNA(ala) + 27 tRNA(arg) + 17 tRNA(asn) + 36 tRNA(asp) + 35 tRNA(cys) + 20 tRNA(gln) + 62 tRNA(glu) + 13 tRNA(gly) + 16 tRNA(his) + 9 tRNA(ile) + 64 tRNA(leu) + 60 tRNA(lys) + 7 tRNA(met) + 35 tRNA(phe) + 24 tRNA(pro) + 28 tRNA(ser) + 29 tRNA(thr) + 2 tRNA(trp) + 19 tRNA(tyr) + 43 tRNA(val)  (cytosol)
   Genes: ALB Closed in the default model.

2. MAR05152
   1269 ATP + 16 glycyl-tRNA(gly) + 1270 H2O + 34 L-alanyl-tRNA(ala) + 16 L-arginyl-tRNA(arg) + 19 L-asparaginyl-tRNA(asn) + 25 L-aspartyl-tRNA(asp) + 3 L-cysteinyl-tRNA(cys) + 17 L-glutaminyl-tRNA(gln) + 29 L-glutamyl-tRNA(glu) + 9 L-histidyl-tRNA(his) + 20 L-isoleucyl-tRNA(ile) + 59 L-leucyl-tRNA(leu) + 26 L-lysyl-tRNA(lys) + 14 L-methionyl-tRNA(met) + 25 L-phenylalanyl-tRNA(phe) + 16 L-prolyl-tRNA(pro) + 30 L-seryl-tRNA(ser) + 29 L-threonyl-tRNA(thr) + 3 L-tryptophanyl-tRNA(trp) + 9 L-tyrosyl-tRNA(tyr) + 24 L-valyl-tRNA(val) -> 1269 ADP + antichymotrypsin + 1680 H+ + 1269 Pi + 34 tRNA(ala) + 16 tRNA(arg) + 19 tRNA(asn) + 25 tRNA(asp) + 3 tRNA(cys) + 17 tRNA(gln) + 29 tRNA(glu) + 16 tRNA(gly) + 9 tRNA(his) + 20 tRNA(ile) + 59 tRNA(leu) + 26 tRNA(lys) + 14 tRNA(met) + 25 tRNA(phe) + 16 tRNA(pro) + 30 tRNA(ser) + 29 tRNA(thr) + 3 tRNA(trp) + 9 tRNA(tyr) + 24 tRNA(val)  (cytosol)
   Genes: SERPINA3 Closed in the default model.

3. MAR05153
   1254 ATP + 24 glycyl-tRNA(gly) + 1255 H2O + 26 L-alanyl-tRNA(ala) + 7 L-arginyl-tRNA(arg) + 19 L-asparaginyl-tRNA(asn) + 24 L-aspartyl-tRNA(asp) + 3 L-cysteinyl-tRNA(cys) + 18 L-glutaminyl-tRNA(gln) + 32 L-glutamyl-tRNA(glu) + 13 L-histidyl-tRNA(his) + 20 L-isoleucyl-tRNA(ile) + 51 L-leucyl-tRNA(leu) + 34 L-lysyl-tRNA(lys) + 10 L-methionyl-tRNA(met) + 27 L-phenylalanyl-tRNA(phe) + 19 L-prolyl-tRNA(pro) + 25 L-seryl-tRNA(ser) + 30 L-threonyl-tRNA(thr) + 3 L-tryptophanyl-tRNA(trp) + 6 L-tyrosyl-tRNA(tyr) + 27 L-valyl-tRNA(val) -> 1254 ADP + antitrypsin + 1657 H+ + 1254 Pi + 26 tRNA(ala) + 7 tRNA(arg) + 19 tRNA(asn) + 24 tRNA(asp) + 3 tRNA(cys) + 18 tRNA(gln) + 32 tRNA(glu) + 24 tRNA(gly) + 13 tRNA(his) + 20 tRNA(ile) + 51 tRNA(leu) + 34 tRNA(lys) + 10 tRNA(met) + 27 tRNA(phe) + 19 tRNA(pro) + 25 tRNA(ser) + 30 tRNA(thr) + 3 tRNA(trp) + 6 tRNA(tyr) + 27 tRNA(val)  (cytosol)
   Genes: SERPINA1 Closed in the default model.

4. MAR05154
   13683 ATP + 207 glycyl-tRNA(gly) + 13684 H2O + 275 L-alanyl-tRNA(ala) + 150 L-arginyl-tRNA(arg) + 247 L-asparaginyl-tRNA(asn) + 233 L-aspartyl-tRNA(asp) + 25 L-cysteinyl-tRNA(cys) + 230 L-glutaminyl-tRNA(gln) + 298 L-glutamyl-tRNA(glu) + 115 L-histidyl-tRNA(his) + 285 L-isoleucyl-tRNA(ile) + 533 L-leucyl-tRNA(leu) + 357 L-lysyl-tRNA(lys) + 79 L-methionyl-tRNA(met) + 224 L-phenylalanyl-tRNA(phe) + 171 L-prolyl-tRNA(pro) + 392 L-seryl-tRNA(ser) + 300 L-threonyl-tRNA(thr) + 37 L-tryptophanyl-tRNA(trp) + 151 L-tyrosyl-tRNA(tyr) + 252 L-valyl-tRNA(val) -> 13683 ADP + apoB100 + 18220 H+ + 13683 Pi + 275 tRNA(ala) + 150 tRNA(arg) + 247 tRNA(asn) + 233 tRNA(asp) + 25 tRNA(cys) + 230 tRNA(gln) + 298 tRNA(glu) + 207 tRNA(gly) + 115 tRNA(his) + 285 tRNA(ile) + 533 tRNA(leu) + 357 tRNA(lys) + 79 tRNA(met) + 224 tRNA(phe) + 171 tRNA(pro) + 392 tRNA(ser) + 300 tRNA(thr) + 37 tRNA(trp) + 151 tRNA(tyr) + 252 tRNA(val)  (cytosol)
   Genes: APOB Closed in the default model.

5. MAR05155
   372 ATP + 6 glycyl-tRNA(gly) + 373 H2O + 11 L-alanyl-tRNA(ala) + 9 L-arginyl-tRNA(arg) + L-asparaginyl-tRNA(asn) + 8 L-aspartyl-tRNA(asp) + 2 L-cysteinyl-tRNA(cys) + 7 L-glutaminyl-tRNA(gln) + 5 L-glutamyl-tRNA(glu) + L-histidyl-tRNA(his) + 4 L-isoleucyl-tRNA(ile) + 20 L-leucyl-tRNA(leu) + 4 L-lysyl-tRNA(lys) + 5 L-methionyl-tRNA(met) + 3 L-phenylalanyl-tRNA(phe) + 9 L-prolyl-tRNA(pro) + 8 L-seryl-tRNA(ser) + 6 L-threonyl-tRNA(thr) + 4 L-tyrosyl-tRNA(tyr) + 11 L-valyl-tRNA(val) -> 372 ADP + apo-[ACP] + 496 H+ + 372 Pi + 11 tRNA(ala) + 9 tRNA(arg) + tRNA(asn) + 8 tRNA(asp) + 2 tRNA(cys) + 7 tRNA(gln) + 5 tRNA(glu) + 6 tRNA(gly) + tRNA(his) + 4 tRNA(ile) + 20 tRNA(leu) + 4 tRNA(lys) + 5 tRNA(met) + 3 tRNA(phe) + 9 tRNA(pro) + 8 tRNA(ser) + 6 tRNA(thr) + 4 tRNA(tyr) + 11 tRNA(val)  (cytosol) Closed in the default model.

6. MAR05156
   261 ATP + 3 glycyl-tRNA(gly) + 262 H2O + 3 L-alanyl-tRNA(ala) + L-arginyl-tRNA(arg) + L-asparaginyl-tRNA(asn) + 13 L-aspartyl-tRNA(asp) + L-cysteinyl-tRNA(cys) + 3 L-glutaminyl-tRNA(gln) + 9 L-glutamyl-tRNA(glu) + L-histidyl-tRNA(his) + 8 L-isoleucyl-tRNA(ile) + 10 L-leucyl-tRNA(leu) + 7 L-lysyl-tRNA(lys) + 5 L-methionyl-tRNA(met) + 3 L-phenylalanyl-tRNA(phe) + 5 L-prolyl-tRNA(pro) + 3 L-seryl-tRNA(ser) + L-threonyl-tRNA(thr) + 4 L-tyrosyl-tRNA(tyr) + 6 L-valyl-tRNA(val) -> 261 ADP + 334 H+ + mitoApo-[ACP] + 261 Pi + 3 tRNA(ala) + tRNA(arg) + tRNA(asn) + 13 tRNA(asp) + tRNA(cys) + 3 tRNA(gln) + 9 tRNA(glu) + 3 tRNA(gly) + tRNA(his) + 8 tRNA(ile) + 10 tRNA(leu) + 7 tRNA(lys) + 5 tRNA(met) + 3 tRNA(phe) + 5 tRNA(pro) + 3 tRNA(ser) + tRNA(thr) + 4 tRNA(tyr) + 6 tRNA(val)  (cytosol) Closed in the default model.

7. MAR05157
   249 ATP + 3 glycyl-tRNA(gly) + 250 H2O + 5 L-alanyl-tRNA(ala) + 4 L-arginyl-tRNA(arg) + L-asparaginyl-tRNA(asn) + 4 L-aspartyl-tRNA(asp) + 3 L-glutaminyl-tRNA(gln) + 8 L-glutamyl-tRNA(glu) + 4 L-isoleucyl-tRNA(ile) + 12 L-leucyl-tRNA(leu) + 9 L-lysyl-tRNA(lys) + 2 L-methionyl-tRNA(met) + 4 L-phenylalanyl-tRNA(phe) + 4 L-prolyl-tRNA(pro) + 9 L-seryl-tRNA(ser) + 3 L-threonyl-tRNA(thr) + L-tryptophanyl-tRNA(trp) + 7 L-valyl-tRNA(val) -> 249 ADP + apoC1 + 333 H+ + 249 Pi + 5 tRNA(ala) + 4 tRNA(arg) + tRNA(asn) + 4 tRNA(asp) + 3 tRNA(gln) + 8 tRNA(glu) + 3 tRNA(gly) + 4 tRNA(ile) + 12 tRNA(leu) + 9 tRNA(lys) + 2 tRNA(met) + 4 tRNA(phe) + 4 tRNA(pro) + 9 tRNA(ser) + 3 tRNA(thr) + tRNA(trp) + 7 tRNA(val)  (cytosol)
   Genes: APOC1 Closed in the default model.

8. MAR05158
   303 ATP + 5 glycyl-tRNA(gly) + 304 H2O + 7 L-alanyl-tRNA(ala) + 2 L-arginyl-tRNA(arg) + L-asparaginyl-tRNA(asn) + 4 L-aspartyl-tRNA(asp) + 8 L-glutaminyl-tRNA(gln) + 8 L-glutamyl-tRNA(glu) + L-isoleucyl-tRNA(ile) + 15 L-leucyl-tRNA(leu) + 6 L-lysyl-tRNA(lys) + 3 L-methionyl-tRNA(met) + 4 L-phenylalanyl-tRNA(phe) + 5 L-prolyl-tRNA(pro) + 9 L-seryl-tRNA(ser) + 10 L-threonyl-tRNA(thr) + L-tryptophanyl-tRNA(trp) + 5 L-tyrosyl-tRNA(tyr) + 7 L-valyl-tRNA(val) -> 303 ADP + apoC2 + 400 H+ + 303 Pi + 7 tRNA(ala) + 2 tRNA(arg) + tRNA(asn) + 4 tRNA(asp) + 8 tRNA(gln) + 8 tRNA(glu) + 5 tRNA(gly) + tRNA(ile) + 15 tRNA(leu) + 6 tRNA(lys) + 3 tRNA(met) + 4 tRNA(phe) + 5 tRNA(pro) + 9 tRNA(ser) + 10 tRNA(thr) + tRNA(trp) + 5 tRNA(tyr) + 7 tRNA(val)  (cytosol)
   Genes: APOC2 Closed in the default model.

9. MAR05159
   297 ATP + 3 glycyl-tRNA(gly) + 298 H2O + 15 L-alanyl-tRNA(ala) + 4 L-arginyl-tRNA(arg) + 7 L-aspartyl-tRNA(asp) + 6 L-glutaminyl-tRNA(gln) + 5 L-glutamyl-tRNA(glu) + L-histidyl-tRNA(his) + 11 L-leucyl-tRNA(leu) + 6 L-lysyl-tRNA(lys) + 3 L-methionyl-tRNA(met) + 4 L-phenylalanyl-tRNA(phe) + 3 L-prolyl-tRNA(pro) + 12 L-seryl-tRNA(ser) + 5 L-threonyl-tRNA(thr) + 3 L-tryptophanyl-tRNA(trp) + 2 L-tyrosyl-tRNA(tyr) + 9 L-valyl-tRNA(val) -> 297 ADP + apoC3 + 394 H+ + 297 Pi + 15 tRNA(ala) + 4 tRNA(arg) + 7 tRNA(asp) + 6 tRNA(gln) + 5 tRNA(glu) + 3 tRNA(gly) + tRNA(his) + 11 tRNA(leu) + 6 tRNA(lys) + 3 tRNA(met) + 4 tRNA(phe) + 3 tRNA(pro) + 12 tRNA(ser) + 5 tRNA(thr) + 3 tRNA(trp) + 2 tRNA(tyr) + 9 tRNA(val)  (cytosol)
   Genes: APOC3 Closed in the default model.

10. MAR05160
   8022 ATP + 262 glycyl-tRNA(gly) + 8023 H2O + 134 L-alanyl-tRNA(ala) + 134 L-arginyl-tRNA(arg) + 138 L-asparaginyl-tRNA(asn) + 176 L-aspartyl-tRNA(asp) + 48 L-cysteinyl-tRNA(cys) + 110 L-glutaminyl-tRNA(gln) + 186 L-glutamyl-tRNA(glu) + 62 L-histidyl-tRNA(his) + 104 L-isoleucyl-tRNA(ile) + 166 L-leucyl-tRNA(leu) + 154 L-lysyl-tRNA(lys) + 48 L-methionyl-tRNA(met) + 98 L-phenylalanyl-tRNA(phe) + 114 L-prolyl-tRNA(pro) + 278 L-seryl-tRNA(ser) + 182 L-threonyl-tRNA(thr) + 60 L-tryptophanyl-tRNA(trp) + 98 L-tyrosyl-tRNA(tyr) + 122 L-valyl-tRNA(val) -> 8022 ADP + fibrinogen + 10622 H+ + 8022 Pi + 134 tRNA(ala) + 134 tRNA(arg) + 138 tRNA(asn) + 176 tRNA(asp) + 48 tRNA(cys) + 110 tRNA(gln) + 186 tRNA(glu) + 262 tRNA(gly) + 62 tRNA(his) + 104 tRNA(ile) + 166 tRNA(leu) + 154 tRNA(lys) + 48 tRNA(met) + 98 tRNA(phe) + 114 tRNA(pro) + 278 tRNA(ser) + 182 tRNA(thr) + 60 tRNA(trp) + 98 tRNA(tyr) + 122 tRNA(val)  (cytosol)
   Genes: FGA Closed in the default model.

11. MAR05161
   1218 ATP + 31 glycyl-tRNA(gly) + 1219 H2O + 30 L-alanyl-tRNA(ala) + 9 L-arginyl-tRNA(arg) + 21 L-asparaginyl-tRNA(asn) + 25 L-aspartyl-tRNA(asp) + 12 L-cysteinyl-tRNA(cys) + 17 L-glutaminyl-tRNA(gln) + 25 L-glutamyl-tRNA(glu) + 13 L-histidyl-tRNA(his) + 18 L-isoleucyl-tRNA(ile) + 31 L-leucyl-tRNA(leu) + 35 L-lysyl-tRNA(lys) + 5 L-methionyl-tRNA(met) + 8 L-phenylalanyl-tRNA(phe) + 21 L-prolyl-tRNA(pro) + 18 L-seryl-tRNA(ser) + 22 L-threonyl-tRNA(thr) + 8 L-tryptophanyl-tRNA(trp) + 21 L-tyrosyl-tRNA(tyr) + 36 L-valyl-tRNA(val) -> 1218 ADP + 1618 H+ + haptoglobin + 1218 Pi + 30 tRNA(ala) + 9 tRNA(arg) + 21 tRNA(asn) + 25 tRNA(asp) + 12 tRNA(cys) + 17 tRNA(gln) + 25 tRNA(glu) + 31 tRNA(gly) + 13 tRNA(his) + 18 tRNA(ile) + 31 tRNA(leu) + 35 tRNA(lys) + 5 tRNA(met) + 8 tRNA(phe) + 21 tRNA(pro) + 18 tRNA(ser) + 22 tRNA(thr) + 8 tRNA(trp) + 21 tRNA(tyr) + 36 tRNA(val)  (cytosol) Closed in the default model.

12. MAR05162
   2430 ATP + 62 glycyl-tRNA(gly) + 2431 H2O + 37 L-alanyl-tRNA(ala) + 42 L-arginyl-tRNA(arg) + 40 L-asparaginyl-tRNA(asn) + 36 L-aspartyl-tRNA(asp) + 48 L-cysteinyl-tRNA(cys) + 31 L-glutaminyl-tRNA(gln) + 56 L-glutamyl-tRNA(glu) + 24 L-histidyl-tRNA(his) + 22 L-isoleucyl-tRNA(ile) + 48 L-leucyl-tRNA(leu) + 49 L-lysyl-tRNA(lys) + 11 L-methionyl-tRNA(met) + 21 L-phenylalanyl-tRNA(phe) + 69 L-prolyl-tRNA(pro) + 56 L-seryl-tRNA(ser) + 61 L-threonyl-tRNA(thr) + 19 L-tryptophanyl-tRNA(trp) + 30 L-tyrosyl-tRNA(tyr) + 48 L-valyl-tRNA(val) -> 2430 ADP + 3239 H+ + 2430 Pi + plasminogen + 37 tRNA(ala) + 42 tRNA(arg) + 40 tRNA(asn) + 36 tRNA(asp) + 48 tRNA(cys) + 31 tRNA(gln) + 56 tRNA(glu) + 62 tRNA(gly) + 24 tRNA(his) + 22 tRNA(ile) + 48 tRNA(leu) + 49 tRNA(lys) + 11 tRNA(met) + 21 tRNA(phe) + 69 tRNA(pro) + 56 tRNA(ser) + 61 tRNA(thr) + 19 tRNA(trp) + 30 tRNA(tyr) + 48 tRNA(val)  (cytosol)
   Genes: PLG Closed in the default model.

13. MAR05163
   1866 ATP + 49 glycyl-tRNA(gly) + 1867 H2O + 42 L-alanyl-tRNA(ala) + 44 L-arginyl-tRNA(arg) + 25 L-asparaginyl-tRNA(asn) + 35 L-aspartyl-tRNA(asp) + 26 L-cysteinyl-tRNA(cys) + 26 L-glutaminyl-tRNA(gln) + 51 L-glutamyl-tRNA(glu) + 13 L-histidyl-tRNA(his) + 22 L-isoleucyl-tRNA(ile) + 51 L-leucyl-tRNA(leu) + 29 L-lysyl-tRNA(lys) + 9 L-methionyl-tRNA(met) + 21 L-phenylalanyl-tRNA(phe) + 33 L-prolyl-tRNA(pro) + 38 L-seryl-tRNA(ser) + 36 L-threonyl-tRNA(thr) + 14 L-tryptophanyl-tRNA(trp) + 21 L-tyrosyl-tRNA(tyr) + 37 L-valyl-tRNA(val) -> 1866 ADP + 2475 H+ + 1866 Pi + prothrombin + 42 tRNA(ala) + 44 tRNA(arg) + 25 tRNA(asn) + 35 tRNA(asp) + 26 tRNA(cys) + 26 tRNA(gln) + 51 tRNA(glu) + 49 tRNA(gly) + 13 tRNA(his) + 22 tRNA(ile) + 51 tRNA(leu) + 29 tRNA(lys) + 9 tRNA(met) + 21 tRNA(phe) + 33 tRNA(pro) + 38 tRNA(ser) + 36 tRNA(thr) + 14 tRNA(trp) + 21 tRNA(tyr) + 37 tRNA(val)  (cytosol)
   Genes: F2 Closed in the default model.

14. MAR05164
   2094 ATP + 52 glycyl-tRNA(gly) + 2095 H2O + 61 L-alanyl-tRNA(ala) + 27 L-arginyl-tRNA(arg) + 34 L-asparaginyl-tRNA(asn) + 45 L-aspartyl-tRNA(asp) + 40 L-cysteinyl-tRNA(cys) + 17 L-glutaminyl-tRNA(gln) + 42 L-glutamyl-tRNA(glu) + 19 L-histidyl-tRNA(his) + 15 L-isoleucyl-tRNA(ile) + 65 L-leucyl-tRNA(leu) + 58 L-lysyl-tRNA(lys) + 10 L-methionyl-tRNA(met) + 28 L-phenylalanyl-tRNA(phe) + 32 L-prolyl-tRNA(pro) + 41 L-seryl-tRNA(ser) + 30 L-threonyl-tRNA(thr) + 8 L-tryptophanyl-tRNA(trp) + 26 L-tyrosyl-tRNA(tyr) + 48 L-valyl-tRNA(val) -> MAM00186c + 2094 ADP + 2790 H+ + 2094 Pi + 61 tRNA(ala) + 27 tRNA(arg) + 34 tRNA(asn) + 45 tRNA(asp) + 40 tRNA(cys) + 17 tRNA(gln) + 42 tRNA(glu) + 52 tRNA(gly) + 19 tRNA(his) + 15 tRNA(ile) + 65 tRNA(leu) + 58 tRNA(lys) + 10 tRNA(met) + 28 tRNA(phe) + 32 tRNA(pro) + 41 tRNA(ser) + 30 tRNA(thr) + 8 tRNA(trp) + 26 tRNA(tyr) + 48 tRNA(val)  (cytosol)
   Genes: TFRC Closed in the default model.

15. MAR05165
   951 ATP + 18 glycyl-tRNA(gly) + 952 H2O + 39 L-alanyl-tRNA(ala) + 34 L-arginyl-tRNA(arg) + L-asparaginyl-tRNA(asn) + 11 L-aspartyl-tRNA(asp) + 2 L-cysteinyl-tRNA(cys) + 32 L-glutaminyl-tRNA(gln) + 40 L-glutamyl-tRNA(glu) + 2 L-histidyl-tRNA(his) + 2 L-isoleucyl-tRNA(ile) + 41 L-leucyl-tRNA(leu) + 13 L-lysyl-tRNA(lys) + 8 L-methionyl-tRNA(met) + 4 L-phenylalanyl-tRNA(phe) + 8 L-prolyl-tRNA(pro) + 14 L-seryl-tRNA(ser) + 12 L-threonyl-tRNA(thr) + 8 L-tryptophanyl-tRNA(trp) + 4 L-tyrosyl-tRNA(tyr) + 24 L-valyl-tRNA(val) -> 951 ADP + apoE + 1264 H+ + 951 Pi + 39 tRNA(ala) + 34 tRNA(arg) + tRNA(asn) + 11 tRNA(asp) + 2 tRNA(cys) + 32 tRNA(gln) + 40 tRNA(glu) + 18 tRNA(gly) + 2 tRNA(his) + 2 tRNA(ile) + 41 tRNA(leu) + 13 tRNA(lys) + 8 tRNA(met) + 4 tRNA(phe) + 8 tRNA(pro) + 14 tRNA(ser) + 12 tRNA(thr) + 8 tRNA(trp) + 4 tRNA(tyr) + 24 tRNA(val)  (cytosol)
   Genes: APOE

16. MAR05166, EC 3.4.24.19
   801 ATP + 11 glycyl-tRNA(gly) + 802 H2O + 23 L-alanyl-tRNA(ala) + 17 L-arginyl-tRNA(arg) + 5 L-asparaginyl-tRNA(asn) + 16 L-aspartyl-tRNA(asp) + 19 L-glutaminyl-tRNA(gln) + 30 L-glutamyl-tRNA(glu) + 6 L-histidyl-tRNA(his) + 41 L-leucyl-tRNA(leu) + 22 L-lysyl-tRNA(lys) + 4 L-methionyl-tRNA(met) + 8 L-phenylalanyl-tRNA(phe) + 10 L-prolyl-tRNA(pro) + 16 L-seryl-tRNA(ser) + 12 L-threonyl-tRNA(thr) + 5 L-tryptophanyl-tRNA(trp) + 7 L-tyrosyl-tRNA(tyr) + 15 L-valyl-tRNA(val) -> 801 ADP + apoA1 + 1061 H+ + 801 Pi + 23 tRNA(ala) + 17 tRNA(arg) + 5 tRNA(asn) + 16 tRNA(asp) + 19 tRNA(gln) + 30 tRNA(glu) + 11 tRNA(gly) + 6 tRNA(his) + 41 tRNA(leu) + 22 tRNA(lys) + 4 tRNA(met) + 8 tRNA(phe) + 10 tRNA(pro) + 16 tRNA(ser) + 12 tRNA(thr) + 5 tRNA(trp) + 7 tRNA(tyr) + 15 tRNA(val)  (cytosol)
   Genes: BMP1 Closed in the default model.

17. MAR05167
   315 ATP + 5 glycyl-tRNA(gly) + 316 H2O + 8 L-alanyl-tRNA(ala) + 3 L-asparaginyl-tRNA(asn) + 7 L-aspartyl-tRNA(asp) + 5 L-cysteinyl-tRNA(cys) + 5 L-glutaminyl-tRNA(gln) + 10 L-glutamyl-tRNA(glu) + L-histidyl-tRNA(his) + 4 L-isoleucyl-tRNA(ile) + 6 L-leucyl-tRNA(leu) + 12 L-lysyl-tRNA(lys) + 3 L-methionyl-tRNA(met) + 9 L-phenylalanyl-tRNA(phe) + 3 L-prolyl-tRNA(pro) + 7 L-seryl-tRNA(ser) + 4 L-threonyl-tRNA(thr) + L-tryptophanyl-tRNA(trp) + L-tyrosyl-tRNA(tyr) + 11 L-valyl-tRNA(val) -> 315 ADP + 415 H+ + 315 Pi + thioredoxin + 8 tRNA(ala) + 3 tRNA(asn) + 7 tRNA(asp) + 5 tRNA(cys) + 5 tRNA(gln) + 10 tRNA(glu) + 5 tRNA(gly) + tRNA(his) + 4 tRNA(ile) + 6 tRNA(leu) + 12 tRNA(lys) + 3 tRNA(met) + 9 tRNA(phe) + 3 tRNA(pro) + 7 tRNA(ser) + 4 tRNA(thr) + tRNA(trp) + tRNA(tyr) + 11 tRNA(val)  (cytosol)
   Evidence: PMID 14702039, 15164053, 16097034, 1874447, 1998498, 2176490, 2785919, 3170595 Closed in the default model.

18. MAR05168
   498 ATP + 10 glycyl-tRNA(gly) + 499 H2O + 11 L-alanyl-tRNA(ala) + 9 L-arginyl-tRNA(arg) + 4 L-asparaginyl-tRNA(asn) + 12 L-aspartyl-tRNA(asp) + 3 L-cysteinyl-tRNA(cys) + 10 L-glutaminyl-tRNA(gln) + 6 L-glutamyl-tRNA(glu) + 3 L-histidyl-tRNA(his) + 9 L-isoleucyl-tRNA(ile) + 15 L-leucyl-tRNA(leu) + 11 L-lysyl-tRNA(lys) + 4 L-methionyl-tRNA(met) + 6 L-phenylalanyl-tRNA(phe) + 12 L-prolyl-tRNA(pro) + 8 L-seryl-tRNA(ser) + 12 L-threonyl-tRNA(thr) + 2 L-tryptophanyl-tRNA(trp) + 2 L-tyrosyl-tRNA(tyr) + 17 L-valyl-tRNA(val) -> 498 ADP + 666 H+ + mitothioredoxin + 498 Pi + 11 tRNA(ala) + 9 tRNA(arg) + 4 tRNA(asn) + 12 tRNA(asp) + 3 tRNA(cys) + 10 tRNA(gln) + 6 tRNA(glu) + 10 tRNA(gly) + 3 tRNA(his) + 9 tRNA(ile) + 15 tRNA(leu) + 11 tRNA(lys) + 4 tRNA(met) + 6 tRNA(phe) + 12 tRNA(pro) + 8 tRNA(ser) + 12 tRNA(thr) + 2 tRNA(trp) + 2 tRNA(tyr) + 17 tRNA(val)  (cytosol)
   Evidence: PMID 10591208, 12032145, 12080052, 15461802, 15489334, 16195549 Closed in the default model.

19. MAR05169
   855 ATP + 21 glycyl-tRNA(gly) + 856 H2O + 21 L-alanyl-tRNA(ala) + 20 L-arginyl-tRNA(arg) + 11 L-asparaginyl-tRNA(asn) + 10 L-aspartyl-tRNA(asp) + 5 L-cysteinyl-tRNA(cys) + 17 L-glutaminyl-tRNA(gln) + 22 L-glutamyl-tRNA(glu) + 6 L-histidyl-tRNA(his) + 10 L-isoleucyl-tRNA(ile) + 31 L-leucyl-tRNA(leu) + 19 L-lysyl-tRNA(lys) + 12 L-methionyl-tRNA(met) + 6 L-phenylalanyl-tRNA(phe) + 12 L-prolyl-tRNA(pro) + 20 L-seryl-tRNA(ser) + 12 L-threonyl-tRNA(thr) + 5 L-tryptophanyl-tRNA(trp) + 4 L-tyrosyl-tRNA(tyr) + 21 L-valyl-tRNA(val) -> 855 ADP + 1147 H+ + 855 Pi + STAR + 21 tRNA(ala) + 20 tRNA(arg) + 11 tRNA(asn) + 10 tRNA(asp) + 5 tRNA(cys) + 17 tRNA(gln) + 22 tRNA(glu) + 21 tRNA(gly) + 6 tRNA(his) + 10 tRNA(ile) + 31 tRNA(leu) + 19 tRNA(lys) + 12 tRNA(met) + 6 tRNA(phe) + 12 tRNA(pro) + 20 tRNA(ser) + 12 tRNA(thr) + 5 tRNA(trp) + 4 tRNA(tyr) + 21 tRNA(val)  (cytosol) Closed in the default model.

20. MAR05170
   579 ATP + 13 glycyl-tRNA(gly) + 580 H2O + 10 L-alanyl-tRNA(ala) + 4 L-arginyl-tRNA(arg) + 3 L-asparaginyl-tRNA(asn) + 9 L-aspartyl-tRNA(asp) + 8 L-cysteinyl-tRNA(cys) + 4 L-glutaminyl-tRNA(gln) + 11 L-glutamyl-tRNA(glu) + 3 L-histidyl-tRNA(his) + 12 L-isoleucyl-tRNA(ile) + 28 L-leucyl-tRNA(leu) + 11 L-lysyl-tRNA(lys) + 4 L-methionyl-tRNA(met) + 5 L-phenylalanyl-tRNA(phe) + 19 L-prolyl-tRNA(pro) + 20 L-seryl-tRNA(ser) + 10 L-threonyl-tRNA(thr) + 3 L-tryptophanyl-tRNA(trp) + 4 L-tyrosyl-tRNA(tyr) + 12 L-valyl-tRNA(val) -> 579 ADP + GM2A + 767 H+ + 579 Pi + 10 tRNA(ala) + 4 tRNA(arg) + 3 tRNA(asn) + 9 tRNA(asp) + 8 tRNA(cys) + 4 tRNA(gln) + 11 tRNA(glu) + 13 tRNA(gly) + 3 tRNA(his) + 12 tRNA(ile) + 28 tRNA(leu) + 11 tRNA(lys) + 4 tRNA(met) + 5 tRNA(phe) + 19 tRNA(pro) + 20 tRNA(ser) + 10 tRNA(thr) + 3 tRNA(trp) + 4 tRNA(tyr) + 12 tRNA(val)  (cytosol) Closed in the default model.

21. MAR05171
   975 ATP + 28 glycyl-tRNA(gly) + 976 H2O + 38 L-alanyl-tRNA(ala) + 23 L-arginyl-tRNA(arg) + 5 L-asparaginyl-tRNA(asn) + 14 L-aspartyl-tRNA(asp) + 6 L-cysteinyl-tRNA(cys) + 7 L-glutaminyl-tRNA(gln) + 15 L-glutamyl-tRNA(glu) + 10 L-histidyl-tRNA(his) + 6 L-isoleucyl-tRNA(ile) + 37 L-leucyl-tRNA(leu) + 14 L-lysyl-tRNA(lys) + 14 L-methionyl-tRNA(met) + 10 L-phenylalanyl-tRNA(phe) + 26 L-prolyl-tRNA(pro) + 25 L-seryl-tRNA(ser) + 10 L-threonyl-tRNA(thr) + 3 L-tryptophanyl-tRNA(trp) + 14 L-tyrosyl-tRNA(tyr) + 20 L-valyl-tRNA(val) -> 975 ADP + apocytochrome-C + 1308 H+ + 975 Pi + 38 tRNA(ala) + 23 tRNA(arg) + 5 tRNA(asn) + 14 tRNA(asp) + 6 tRNA(cys) + 7 tRNA(gln) + 15 tRNA(glu) + 28 tRNA(gly) + 10 tRNA(his) + 6 tRNA(ile) + 37 tRNA(leu) + 14 tRNA(lys) + 14 tRNA(met) + 10 tRNA(phe) + 26 tRNA(pro) + 25 tRNA(ser) + 10 tRNA(thr) + 3 tRNA(trp) + 14 tRNA(tyr) + 20 tRNA(val)  (cytosol) Closed in the default model.

22. MAR05172
   1050 ATP + 18 glycyl-tRNA(gly) + 1051 H2O + 22 L-alanyl-tRNA(ala) + 12 L-arginyl-tRNA(arg) + 12 L-asparaginyl-tRNA(asn) + 26 L-aspartyl-tRNA(asp) + 6 L-cysteinyl-tRNA(cys) + 14 L-glutaminyl-tRNA(gln) + 15 L-glutamyl-tRNA(glu) + 9 L-histidyl-tRNA(his) + 12 L-isoleucyl-tRNA(ile) + 39 L-leucyl-tRNA(leu) + 18 L-lysyl-tRNA(lys) + 8 L-methionyl-tRNA(met) + 20 L-phenylalanyl-tRNA(phe) + 15 L-prolyl-tRNA(pro) + 31 L-seryl-tRNA(ser) + 25 L-threonyl-tRNA(thr) + 7 L-tryptophanyl-tRNA(trp) + 13 L-tyrosyl-tRNA(tyr) + 28 L-valyl-tRNA(val) -> 1050 ADP + glycogenin + 1389 H+ + 1050 Pi + 22 tRNA(ala) + 12 tRNA(arg) + 12 tRNA(asn) + 26 tRNA(asp) + 6 tRNA(cys) + 14 tRNA(gln) + 15 tRNA(glu) + 18 tRNA(gly) + 9 tRNA(his) + 12 tRNA(ile) + 39 tRNA(leu) + 18 tRNA(lys) + 8 tRNA(met) + 20 tRNA(phe) + 15 tRNA(pro) + 31 tRNA(ser) + 25 tRNA(thr) + 7 tRNA(trp) + 13 tRNA(tyr) + 28 tRNA(val)  (cytosol)
   Evidence: PMID 10395894, 10721716, 15489334, 8602861, 8661012 Closed in the default model.

23. MAR05174
   1425 ATP + 32 glycyl-tRNA(gly) + 1426 H2O + 34 L-alanyl-tRNA(ala) + 22 L-arginyl-tRNA(arg) + 20 L-asparaginyl-tRNA(asn) + 22 L-aspartyl-tRNA(asp) + 10 L-cysteinyl-tRNA(cys) + 13 L-glutaminyl-tRNA(gln) + 31 L-glutamyl-tRNA(glu) + 16 L-histidyl-tRNA(his) + 25 L-isoleucyl-tRNA(ile) + 38 L-leucyl-tRNA(leu) + 35 L-lysyl-tRNA(lys) + 7 L-methionyl-tRNA(met) + 21 L-phenylalanyl-tRNA(phe) + 20 L-prolyl-tRNA(pro) + 43 L-seryl-tRNA(ser) + 25 L-threonyl-tRNA(thr) + 9 L-tryptophanyl-tRNA(trp) + 17 L-tyrosyl-tRNA(tyr) + 35 L-valyl-tRNA(val) -> 1425 ADP + 1904 H+ + LPL + 1425 Pi + 34 tRNA(ala) + 22 tRNA(arg) + 20 tRNA(asn) + 22 tRNA(asp) + 10 tRNA(cys) + 13 tRNA(gln) + 31 tRNA(glu) + 32 tRNA(gly) + 16 tRNA(his) + 25 tRNA(ile) + 38 tRNA(leu) + 35 tRNA(lys) + 7 tRNA(met) + 21 tRNA(phe) + 20 tRNA(pro) + 43 tRNA(ser) + 25 tRNA(thr) + 9 tRNA(trp) + 17 tRNA(tyr) + 35 tRNA(val)  (cytosol) Closed in the default model.

24. PROTEIN_BS
   0.6 alanine + 0.377 arginine + 0.2881 asparagine + 0.359 aspartate + 0.145 cysteine + 0.386 glutamate + 0.322 glutamine + 0.538 glycine + 0.143 histidine + 0.324 isoleucine + 0.564 leucine + 0.57 lysine + 0.138 methionine + 0.219 phenylalanine + 0.313 proline + 0.43 serine + 0.386 threonine + 0.044 tryptophan + 0.182 tyrosine + 0.416 valine -> [protein]  (cytosol) Closed in the default model.

Genes: ALB, SERPINA3, SERPINA1, APOB, APOC1, APOC2, APOC3, FGA, PLG, F2, TFRC, APOE, BMP1

Subsystem: Protein assembly